iJL208 with inactive CHTNDAe (jclachance/iJL208), a genome-scale metabolic model of an organism or community that the file does not name: subsystems with one or two reactions

Biomass and maintenance functions
- ATP + H2O => ADP + H+ + Phosphate in the cytosol. ATP maintenance requirement (EC 3.6.1.15, 3.6.1.3, 3.6.1.5), no gene assigned.

Energy Metabolism
- ADP [cytosol] + 4 H+ [extracellular space] + Phosphate [cytosol] <=> ATP [cytosol] + H2O [cytosol] + 3 H+ [cytosol]. ATP synthase (four protons for one ATP) (EC 3.6.3.14), encoded by atpA [Mfl113] and atpG [Mfl114] and Mfl115 and Mfl116 and atpF [Mfl111] and atpE [Mfl110] and atpB [Mfl109] and atpH [Mfl112].

Sulfur Metabolism
- L-Cysteine <=> L-Alanine + Sulfur in the cytosol. Cysteine desulfurase, encoded by Mfl248.